SRR9275479.asm1 (Gibbons-Lab/2021_microbiome_course_data): genome-scale metabolic model of an organism or community that the file does not name
File SRR9275479.asm1.xml.gz in the GitHub repository Gibbons-Lab/2021_microbiome_course_data.
Description: This model was built with CarveMe version 1.5.1

The model has 2102 reactions, 1350 metabolites and 523 genes. Metabolites by compartment: cytosol 874, extracellular space 244, periplasm 232.
The model file names no subsystems; reactions are grouped by the subsystem or pathway that their identifiers have in BiGG, VMH, KEGG or MetaCyc, so a group may be only a fragment of its pathway.

Subsystems (reactions, genes):
- Exchange and demand reactions: 244, 0
- Transport, Inner Membrane: 199, 94
- Transport: 168, 112
- Cofactor and Prosthetic Group Biosynthesis: 100, 68
- Alternate Carbon Metabolism: 97, 64
- Nucleotide Salvage Pathway: 94, 41
- Glycerophospholipid metabolism: 87, 8
- Transport, Outer Membrane Porin: 77, 2
- PHAs Metabolism: 68, 2
- Cell Envelope Biosynthesis: 47, 23
- Inorganic Ion Transport and Metabolism: 46, 41
- Transport, extracellular: 45, 27
- Amino Acid Metabolism: 41, 24
- Reactions with no subsystem: 38, 25
- Arginine and proline metabolism: 30, 19
- Purine and Pyrimidine Biosynthesis: 28, 31
- Methionine Metabolism: 27, 15
- Murein Recycling: 26, 10
- Glycolysis / Gluconeogenesis: 25, 26
- Fatty Acid Metabolism: 21, 9
- Tyrosine, Tryptophan, and Phenylalanine Metabolism: 20, 22
- Transport, Outer Membrane: 18, 0
- Valine, leucine, and isoleucine metabolism: 18, 16
- Cofactor and Prosthetic Group Metabolism: 17, 14
- Threonine and Lysine Metabolism: 16, 19
- Histidine metabolism: 14, 11
- Pentose phosphate pathway: 14, 13
- Cysteine Metabolism: 13, 12
- Amino acids and related molecules: 13, 9
- Citric Acid Cycle: 13, 14
- Oxidative Phosphorylation: 13, 15
- Starch and sucrose metabolism: 13, 13
- Folate Metabolism: 13, 11
- Nucleotide Metabolism: 12, 11
- ATP-driven transport: 12, 17
- Pyruvate metabolism: 11, 13
- Murein Biosynthesis: 11, 5
- Glycine and Serine Metabolism: 11, 15
- Butanoate metabolism: 10, 7
- Purine metabolism: 10, 7
- Alternate Carbon and Nitrogen source, Amines and Polyamines Metabolism: 10, 1
- Xenobiotic tolerance: 10, 1
- Membrane Lipid Metabolism: 8, 3
- Polyprenyl Metabolism: 8, 3
- Glutamate metabolism: 8, 15
- Metabolite Repair: 8, 2
- Alanine and Aspartate Metabolism: 7, 11
- Lipid Metabolism: 7, 4
- Secondary transporters: 7, 4
- Fatty acid activation: 7, 5
- Transport, ABC system: 6, 11
- Carbohydrates and related molecules: 6, 4
- Nitrogen metabolism: 6, 5
- Glycine, serine and threonine metabolism: 6, 6
- Iron uptake and metabolism: 6, 3
- Fructose and mannose metabolism: 5, 3
- Pentose and glucuronate interconversions: 5, 3
- Pyrimidine metabolism: 5, 4
- Folate biosynthesis: 5, 3
- Valine, leucine and isoleucine degradation: 5, 3
- Thiamine metabolism: 5, 3
- Aromatic Compounds Degradation, B Ketoadipate pathway: 4, 1
- Lysine metabolism: 4, 3
- Transport of unknown mechanism: 4, 1
- Sulfur metabolism: 4, 0
- Methylglyoxal Metabolism: 4, 6
- Aromatic Compound degradation: 4, 2
- Redox Metabolism: 4, 2
- Glyoxylate and dicarboxylate metabolism: 4, 3
- Glyoxylate Metabolism: 4, 2
- Sterol Biosynthesis: 4, 1
- Fatty acid synthesis: 4, 1
- Mannan Metabolism: 4, 1
- Xylan Metabolism: 4, 2
- Vitamins and Cofactor Biosynthesis: 4, 2
- Anaplerotic Reactions: 4, 4
- Central Metabolism: 3, 4
- Amino acid metabolism: Valine, Leucine and Isoleucine biosynthesis: 3, 3
- Lysine biosynthesis: 3, 2
- Purine metabolism (De novo): 3, 4
- Cell Envelope Biosynthesis, Cellulose Metabolism: 3, 1
- PEP-dependent transporter: 3, 2
- Galactose metabolism: 3, 2
- Inositol phosphate metabolism: 3, 2
- Nucleotides and nucleic acids: 3, 2
- Cell Wall/Membrane/Envelope Metabolism: 3, 2
- Ubiquinone and other terpenoid-quinone biosynthesis: 2, 0
- Benzoate degradation: 2, 1
- Riboflavin metabolism: 2, 3
- Selenoamino acid metabolism: 2, 2
- Nucleotides: 2, 2
- Stickland Reaction: 2, 3
- Glycerolipid metabolism: 2, 6
- Other Amino Acid Metabolism: 2, 3
- One carbon pool by folate: 2, 2
- NAD Metabolism: 2, 2
- Fatty Acid Degradation: 2, 5
- Energy Production and Conversion: 2, 1
- Lysine degradation: 2, 0
- Glucan Metabolism: 2, 2
- Terpenoid backbone biosynthesis: 2, 1
- Mannitol Metabolism: 2, 1
- Nicotinate and nicotinamide metabolism: 2, 1
- Channel-type facilitator: 2, 1
- Biomass and maintenance functions: 2, 1
- TCA cycle: 2, 2
- Inorganic polyphosphates metabolism: 2, 1
- Aminosugar metabolism: 2, 2
- Pantothenate and CoA biosynthesis: 1, 0
- Aminosugars metabolism: 1, 1
- Amino acid metabolism: Cysteine and Methionine metabolism: 1, 2
- IMP Biosynthesis: 1, 2
- Phenylalanine, tyrosine and tryptophan biosynthesis: 1, 2
- Cofactor and Prosthetic Group Biosynthesis, Pantothenate and CoA Biosynthesis: 1, 1
- Alanine, aspartate and glutamate metabolism: 1, 1
- Cellulose Metabolism: 1, 1
- Carbon metabolism: 1, 0
- Heavy Metal Tolerance: 1, 1
- Alternate Carbon, Ascorbate and Aldarate Metabolism: 1, 1
- Pyrimidine catabolism: 1, 2
- Methionine Salvage: 1, 0
- Transport, solvent extrusion: 1, 1
- Methane metabolism: 1, 1
- Cholesterol metabolism: 1, 2
- Putative Transporters: 1, 1
- Hydrogen production: 1, 0
- Sulfite metabolism: 1, 0
- Citrate cycle (TCA cycle): 1, 1
- Lipids: 1, 1
- Fatty acid elongation: 1, 1
- L-alpha-aminoadipic acid (L-AAA) biosynthesis: 1, 0
- Laminarine Metabolism: 1, 2
- Cysteine and methionine metabolism: 1, 0
- Cofactor biosynthesis: Folate biosynthesis: 1, 1
- beta-Alanine metabolism: 1, 1
- Other: 1, 0
- NO3 transport: 1, 0
- ORN transport: 1, 1
- Vitamin B6 metabolism: 1, 0
- Aromatic Acid Breakdown: 1, 0
- Phenylalanine metabolism: 1, 0
- Aromatic Compounds Degradation, Phenylacetyl CoA Catabolom: 1, 0
- Pyruvate metabolism/TCA Reactions: 1, 1
- Calvin cycle/Pentose phosphate pathway: 1, 1
- Propanoate metabolism: 1, 2
- CoA Biosynthesis: 1, 1
- Translation: 1, 2
- Raffinose Metabolism: 1, 1
- Alternate Carbon source: 1, 1
- Oxidoreduction of electron transfer metabolites: 1, 1
- MAL transport: 1, 0
- Phosphate and sulfur: 1, 0
- Thiamin Biosynthesis: 1, 1
- Tryptophan metabolism: 1, 4
- Peptidoglycan Metabolism: 1, 1
- Coenzymes and prosthetic groups: 1, 0

Biomass reaction Biomass reaction: 0.000223 10-Formyltetrahydrofolate + 0.513689 L-Alanine + 0.000223 S-Adenosyl-L-methionine + 0.295792 L-Arginine + 0.241055 L-Asparagine + 0.241055 L-Aspartate + 54.1248 ATP + 0.005205 Calcium + 0.005205 Chloride + 0.000576 Coenzyme A + 0.0001 Co2+ + 0.133508 CTP + 0.000709 Copper + 0.09158 L-Cysteine + 0.026166 DATP + 0.027017 DCTP + 0.027017 DGTP + 0.026166 DTTP + 0.000223 Flavin adenine dinucleotide oxidized + 0.006715 Fe2+ + 0.007808 Iron (Fe3+) + 0.26316 L-Glutamine + 0.26316 L-Glutamate + 0.612638 Glycine + 0.215096 GTP + 48.6015 H2O + 0.094738 L-Histidine + 0.290529 L-Isoleucine + 0.195193 Potassium + 0.450531 L-Leucine + 0.343161 L-Lysine + 0.153686 L-Methionine + 0.008675 Magnesium + 0.000223 5,10-Methylenetetrahydrofolate + 0.000691 Manganese + 0.0001 Menaquinol 8 + 0.001831 Nicotinamide adenine dinucleotide + 0.000447 Nicotinamide adenine dinucleotide phosphate + 0.185265 L-Phenylalanine + 0.221055 L-Proline + 0.000223 Pyridoxal 5'-phosphate + 0.000223 Riboflavin C17H20N4O6 + 0.215792 L-Serine + 0.004338 Sulfate + 0.000223 5,6,7,8-Tetrahydrofolate + 0.000223 Thiamine diphosphate + 0.253687 L-Threonine + 0.056843 L-Tryptophan + 0.137896 L-Tyrosine + 0.1 Undecaprenyl-diphospho-N-acetylmuramoyl-(N-acetylglucosamine)-L-ala-D-glu-meso-2,6-diaminopimeloyl-D-ala-D-ala + 0.144104 UTP + 0.423162 L-Valine + 0.000341 Zinc => 53.95 ADP + 53.95 H+ + 53.9457 Phosphate + 0.773903 Diphosphate